# Glycine, serine and threonine metabolism - Dokdonia sp. Dokd-P16
KEGG pathway dod00260
Organism: Dokdonia sp. Dokd-P16 (Prokaryotes > Bacteria > Bacteroidota > Dokdonia)
The steps and any description are KEGG's general ones. This genome's genes are matched to them by orthology.
Class: Metabolism > Amino acid metabolism

[Threonine biosynthesis, aspartate => homoserine => threonine (module M00018, complete in this genome)]
1. L-Aspartate => 4-Phospho-L-aspartate. ATP + L-Aspartate <=> ADP + 4-Phospho-L-aspartate (R00480, EC 2.7.2.4). Catalysed by aspartate kinase: DCS32_04395, DCS32_07140; bifunctional aspartokinase / homoserine dehydrogenase 1: DCS32_15100.
2. 4-Phospho-L-aspartate => L-Aspartate 4-semialdehyde. L-Aspartate 4-semialdehyde + Orthophosphate + NADP+ <=> 4-Phospho-L-aspartate + NADPH + H+ (R02291, EC 1.2.1.11). Catalysed by aspartate-semialdehyde dehydrogenase: DCS32_05420.
3. L-Aspartate 4-semialdehyde <=> L-Homoserine. L-Homoserine + NAD+ <=> L-Aspartate 4-semialdehyde + NADH + H+ (R01773, EC 1.1.1.3). Catalysed by homoserine dehydrogenase: DCS32_08275; bifunctional aspartokinase / homoserine dehydrogenase 1: DCS32_15100. Alternatively: L-Homoserine + NADP+ <=> L-Aspartate 4-semialdehyde + NADPH + H+ (R01775, EC 1.1.1.3). Catalysed by homoserine dehydrogenase: DCS32_08275; bifunctional aspartokinase / homoserine dehydrogenase 1: DCS32_15100.
4. L-Homoserine => O-Phospho-L-homoserine. ATP + L-Homoserine <=> ADP + O-Phospho-L-homoserine (R01771, EC 2.7.1.39). Catalysed by homoserine kinase: DCS32_15105.
5. O-Phospho-L-homoserine => L-Threonine. O-Phospho-L-homoserine + H2O <=> L-Threonine + Orthophosphate (R01466, EC 4.2.3.1). Catalysed by threonine synthase: DCS32_00280, DCS32_10880.

[Glycine cleavage system (module M00621, complete in this genome)]
1. Glycine + Lipoylprotein <=> [Protein]-S8-aminomethyldihydrolipoyllysine + CO2 (R03425, EC 1.4.4.2). Catalysed by glycine cleavage system P protein (glycine dehydrogenase): gcvP (DCS32_09260).
2. [Protein]-S8-aminomethyldihydrolipoyllysine + Tetrahydrofolate <=> Dihydrolipoylprotein + 5,10-Methylenetetrahydrofolate + Ammonia (R04125, EC 2.1.2.10). Catalysed by glycine cleavage system T protein (aminomethyltransferase): gcvT (DCS32_00290).
3. Dihydrolipoylprotein => Lipoylprotein. Dihydrolipoylprotein + NAD+ <=> Lipoylprotein + NADH + H+ (R03815, EC 1.8.1.4). Catalysed by dihydrolipoyl dehydrogenase: lpdA (DCS32_10765), lpdA (DCS32_12455).
4. From the substrate of step 2: Glycine + Tetrahydrofolate => Ammonia + 5,10-Methylenetetrahydrofolate. Glycine + Tetrahydrofolate + NAD+ <=> 5,10-Methylenetetrahydrofolate + Ammonia + CO2 + NADH + H+ (R01221, EC 1.4.1.27). Catalysed by glycine cleavage system P protein (glycine dehydrogenase): gcvP; dihydrolipoyl dehydrogenase: lpdA; glycine cleavage system T protein (aminomethyltransferase): gcvT; glycine cleavage system H protein: gcvH (DCS32_04075).

[Cysteine biosynthesis, homocysteine + serine => cysteine (module M00338, complete in this genome)]
1. L-Serine + L-Homocysteine => L-Cystathionine. L-Serine + L-Homocysteine <=> L-Cystathionine + H2O (R01290, EC 4.2.1.22). Catalysed by cystathionine beta-synthase: DCS32_12635, DCS32_11795.
2. L-Cystathionine <=> L-Cysteine. L-Cystathionine + H2O <=> L-Cysteine + Ammonia + 2-Oxobutanoate (R01001, EC 4.4.1.1). Catalysed by cystathionine gamma-lyase: DCS32_05490.

[Serine biosynthesis, glycerate-3P => serine (module M00020, partly present)]
1. 3-Phospho-D-glycerate <=> 3-Phosphonooxypyruvate. 3-Phospho-D-glycerate + NAD+ <=> 3-Phosphonooxypyruvate + NADH + H+ (R01513, EC 1.1.1.95). Catalysed by D-3-phosphoglycerate dehydrogenase / 2-oxoglutarate reductase: DCS32_07090, DCS32_15060.
2. 3-Phosphonooxypyruvate <=> O-Phospho-L-serine. O-Phospho-L-serine + 2-Oxoglutarate <=> 3-Phosphonooxypyruvate + L-Glutamate (R04173, EC 2.6.1.52). Catalysed by phosphoserine aminotransferase: DCS32_15055.
3. O-Phospho-L-serine => L-Serine. Reaction R00582. No gene is listed for this step.

[Further reactions]
- Glycine <=> L-Serine. 5,10-Methylenetetrahydrofolate + Glycine + H2O <=> Tetrahydrofolate + L-Serine (R00945, EC 2.1.2.1). Catalysed by glycine hydroxymethyltransferase: glyA (DCS32_15205).
- L-Serine => Pyruvate. L-Serine <=> Pyruvate + Ammonia (R00220, EC 4.3.1.17, 4.3.1.19). Catalysed by L-serine dehydratase: DCS32_00760; threonine dehydratase: DCS32_10460.
- L-2,4-Diaminobutanoate => 1,3-Diaminopropane. L-2,4-Diaminobutanoate <=> 1,3-Diaminopropane + CO2 (R07650, EC 4.1.1.86). Catalysed by L-2,4-diaminobutyrate decarboxylase: DCS32_07115.
- Glycine <=> L-2-Amino-3-oxobutanoic acid. Acetyl-CoA + Glycine <=> CoA + L-2-Amino-3-oxobutanoic acid (R00371, EC 2.3.1.29). Catalysed by glycine C-acetyltransferase: kbl (DCS32_06430), DCS32_12640.
- Aminoacetone => Methylglyoxal. Aminoacetone + H2O + Oxygen <=> Methylglyoxal + Ammonia + Hydrogen peroxide (R02529, EC 1.4.3.4). Catalysed by monoamine oxidase: DCS32_14730.
- Glycine <=> Glyoxylate. Glycine + 2-Oxoglutarate <=> Glyoxylate + L-Glutamate (R00372, EC 2.6.1.44). Catalysed by alanine-glyoxylate transaminase / serine-glyoxylate transaminase / serine-pyruvate transaminase: DCS32_09620.
- L-Allothreonine => L-2-Amino-3-oxobutanoic acid. L-Allothreonine + NADP+ <=> L-2-Amino-3-oxobutanoic acid + NADPH + H+ (R10851, EC 1.1.1.381). Catalysed by 3-hydroxy acid dehydrogenase / malonic semialdehyde reductase: DCS32_05305.
- L-Threonine => 2-Oxobutanoate. L-Threonine <=> 2-Oxobutanoate + Ammonia (R00996, EC 4.3.1.19). Catalysed by threonine dehydratase: DCS32_10460.
- L-Serine <=> Hydroxypyruvate. L-Serine + Pyruvate <=> Hydroxypyruvate + L-Alanine (R00585, EC 2.6.1.51). Catalysed by alanine-glyoxylate transaminase / serine-glyoxylate transaminase / serine-pyruvate transaminase: DCS32_09620.
- L-Serine <=> Glycine. L-Serine + Glyoxylate <=> Hydroxypyruvate + Glycine (R00588, EC 2.6.1.45). Catalysed by alanine-glyoxylate transaminase / serine-glyoxylate transaminase / serine-pyruvate transaminase: DCS32_09620.
- L-Serine => L-Cysteine. L-Serine + Hydrogen sulfide <=> L-Cysteine + H2O (R00891, EC 4.2.1.22). Catalysed by cystathionine beta-synthase: DCS32_12635, DCS32_11795.
- L-Serine => Phosphatidylserine. CDP-diacylglycerol + L-Serine <=> CMP + Phosphatidylserine (R01800, EC 2.7.8.8). Catalysed by CDP-diacylglycerol---serine O-phosphatidyltransferase: DCS32_01325.
- L-Serine => L-Tryptophan. L-Serine + Indoleglycerol phosphate <=> L-Tryptophan + D-Glyceraldehyde 3-phosphate + H2O (R02722, EC 4.2.1.20). Catalysed by tryptophan synthase alpha chain: DCS32_01965; tryptophan synthase beta chain: trpB (DCS32_01955).
- 2-Phospho-D-glycerate <=> 3-Phospho-D-glycerate (R01518, EC 5.4.2.11, 5.4.2.12). Catalysed by 2,3-bisphosphoglycerate-dependent phosphoglycerate mutase: DCS32_11135; 2,3-bisphosphoglycerate-independent phosphoglycerate mutase: DCS32_08435.

[Modules complete in this genome]
- Cysteine biosynthesis, homocysteine + serine => cysteine (M00338)
- Threonine biosynthesis, aspartate => homoserine => threonine (M00018)
- Glycine cleavage system (M00621)
